ecoli (jotech/gapseq): gamma-resorcylate degradation II
Organism: an organism or community that the file does not name
3 reactions and 8 genes.

1. 3-oxoadipate:NAD+ oxidoreductase, EC 1.3.1.32
   H+ + NADH + Maleylacetate -> NAD + 3-Oxoadipate  (cytosol)
   Genes: NP_414846.1 or NP_415816.1 or NP_415903.4 or NP_415933.1 or NP_415961.1 or NP_416042.2 or NP_417147.1 or NP_418045.4

2. 3-oxoadipate:NADP+ oxidoreductase, EC 1.3.1.32
   H+ + NADPH + Maleylacetate -> NADP + 3-Oxoadipate  (cytosol)
   Genes: NP_414846.1 or NP_415816.1 or NP_415903.4 or NP_415933.1 or NP_415961.1 or NP_416042.2 or NP_417147.1 or NP_418045.4

3. maleylacetate reductase, EC 1.3.1.32
   H+ + NADH + 5-Methylmaleylacetate -> NAD + 2-Methyl-3-oxoadipate  (cytosol)
   Genes: NP_414846.1 or NP_415816.1 or NP_415903.4 or NP_415933.1 or NP_415961.1 or NP_416042.2 or NP_417147.1 or NP_418045.4

Genes: NP_414846.1, NP_415816.1, NP_415903.4, NP_415933.1, NP_415961.1, NP_416042.2, NP_417147.1, NP_418045.4